Organism: Homo sapiens
Category: Metabolic

## Reactions
1. NADH + Dihydroxyacetone phosphate + Hydrogen Ion => NAD + Glycerol 3-phosphate; enzyme: Glycerol-3-phosphate dehydrogenase [NAD(+)], cytoplasmic (GPD1)
2. Glycerol 3-phosphate + cis-Vaccenoyl-CoA => Coenzyme A + LPA(18:1(11Z)/0:0); enzyme: Glycerol-3-phosphate acyltransferase 1, mitochondrial (GPAM)
3. Eicosatetraenoyl-CoA + LPA(18:1(11Z)/0:0) => Coenzyme A + PA(18:1(11Z)/20:4(8Z,11Z,14Z,17Z)); enzyme: 1-acyl-sn-glycerol-3-phosphate acyltransferase alpha (AGPAT1)
4. Water + PA(18:1(11Z)/20:4(8Z,11Z,14Z,17Z)) => DG(18:1(11Z)/20:4(8Z,11Z,14Z,17Z)/0:0) + Phosphate; enzyme: Phosphatidate phosphatase LPIN1 (LPIN1)
5. Eicosapentaenoyl-CoA + DG(18:1(11Z)/20:4(8Z,11Z,14Z,17Z)/0:0) => Coenzyme A + TG(18:1(11Z)/20:4(8Z,11Z,14Z,17Z)/20:5(5Z,8Z,11Z,14Z,17Z)); enzyme: Diacylglycerol O-acyltransferase 1 (DGAT1)

## Linked pathways
Glycolysis via Dihydroxyacetone phosphate

## Proteins
Glycerol-3-phosphate acyltransferase 1, mitochondrial (GPAM, Q9HCL2); Glycerol-3-phosphate dehydrogenase [NAD(+)], cytoplasmic (GPD1, P21695); 1-acyl-sn-glycerol-3-phosphate acyltransferase alpha (AGPAT1, Q99943); Diacylglycerol O-acyltransferase 1 (DGAT1, O75907); Phosphatidate phosphatase LPIN1 (LPIN1, Q14693)

## Metabolites
Coenzyme A; DG(18:1(11Z)/20:4(8Z,11Z,14Z,17Z)/0:0); Dihydroxyacetone phosphate; Eicosapentaenoyl-CoA; Eicosatetraenoyl-CoA; Glycerol 3-phosphate; Hydrogen Ion; LPA(18:1(11Z)/0:0); NAD; NADH; PA(18:1(11Z)/20:4(8Z,11Z,14Z,17Z)); Phosphate; TG(18:1(11Z)/20:4(8Z,11Z,14Z,17Z)/20:5(5Z,8Z,11Z,14Z,17Z)); Water; cis-Vaccenoyl-CoA

## Summary
A triglyceride (TG, triacylglycerol, TAG, or triacylglyceride) is an ester derived from glycerol and three fatty acids. Triglycerides are the main constituents of body fat in humans and other animals, as well as vegetable fat. They are also present in the blood to enable the bidirectional transference of adipose fat and blood glucose from the liver, and are a major component of human skin oils. (Wikipedia) De novo biosynthesis of triglycerides is also known as the phosphatidic acid pathway, and it is mainly associated with the liver and adipose tissue. All membrane-localized enzymes are coloured dark green in the image. First, dihydroxyacetone phosphate (or glycerone phosphate) from glycolysis is used by the cytosolic enzyme glycerol-3-phosphate dehydrogenase [NAD(+)] to synthesize sn-glycerol 3-phosphate. Second, the mitochondrial outer membrane enzyme glycerol-3-phosphate acyltransferase esterifies an acyl-group to the sn-1 position of sn-glycerol 3-phosphate to form 1-acyl-sn-glycerol 3-phosphate (lysophosphatidic acid or LPA). The next three steps are localized to the endoplasmic reticulum membrane. The enzyme 1-acyl-sn-glycerol-3-phosphate acyltransferase converts LPA into phosphatidic acid (1,2-diacyl-sn-glycerol 3-phosphate) by esterifying an acyl-group to the sn-2 position of the glycerol backbone. Next, magnesium-dependent phosphatidate phosphatase catalyzes the conversion of phosphatidic acid into diacylglycerol. Last, the enzyme diacylglycerol O-acyltransferase synthesizes triacylglycerol from diacylglycerol and a fatty acyl-CoA.

## References
PMID 18238778, PMID 21873652, PMID 16214399, PMID 8944226, PMID 24549054, PMID 7772607, PMID 14702039, PMID 17974005

Pathway: De Novo Triacylglycerol Biosynthesis TG(18:1(11Z)/20:4(8Z,11Z,14Z,17Z)/20:5(5Z,8Z,11Z,14Z,17Z)) (SMP0022080, PW022955)